Chlorocyclohexane and chlorobenzene degradation in an organism or community that the file does not name
Subsystem of FNEB6-bin-10 (celawson87/reverseEcology), a genome-scale metabolic model of an organism or community that the file does not name. It holds 7 reactions and 14 genes.
The model file names no subsystems; reactions are grouped by the subsystem or pathway that their identifiers have in BiGG, VMH, KEGG or MetaCyc, so a group may be only a fragment of its pathway.

1. catechol:oxygen 1,2-oxidoreductase (rxn04648_c), EC 1.13.11.1
   O2 + 3,4,6-Trichlorocatechol ⇌ 2 H+ + 2,3,5-Trichloro-cis,cis-muconate  (cytosol)
   Genes: FNEB6-bin-10_CDS_13094

2. cis 2 Chloro 4 carboxymethylenebut 2 en 1 4 olide cis trans isomerase (rxn03142_c), EC 5.2.1.10
   cis-2-Chlorodienelactone ⇌ trans-2-Chlorodienelactone  (cytosol)
   Genes: FNEB6-bin-10_CDS_14142 or FNEB6-bin-10_CDS_13087 or FNEB6-bin-10_CDS_7810 or FNEB6-bin-10_CDS_11279

3. 2,4-dichlorophenol,NADPH:oxygen oxidoreductase(6-hydroxylating) (rxn02807_c), EC 1.14.13.20
   NADPH + O2 + H+ + 2,4-Dichlorophenol ⇌ H2O + NADP + 3,5-Dichlorocatechol  (cytosol)
   Genes: FNEB6-bin-10_CDS_13449 or FNEB6-bin-10_CDS_10054 or FNEB6-bin-10_CDS_8923 or FNEB6-bin-10_CDS_14079 or FNEB6-bin-10_CDS_11688 or FNEB6-bin-10_CDS_10051 or FNEB6-bin-10_CDS_13070 or FNEB6-bin-10_CDS_13110

4. 4 chlorophenol NADPH oxygen oxidoreductase 6 hydroxylating (rxn03741_c), EC 1.14.13.-, 1.14.13.20, 1.14.13.7
   NADPH + O2 + H+ + p-Chlorophenol ⇌ H2O + NADP + 4-Chlorocatechol  (cytosol)
   Genes: FNEB6-bin-10_CDS_13110 or FNEB6-bin-10_CDS_13070 or FNEB6-bin-10_CDS_10051 or FNEB6-bin-10_CDS_11688 or FNEB6-bin-10_CDS_14079 or FNEB6-bin-10_CDS_8923 or FNEB6-bin-10_CDS_10054 or FNEB6-bin-10_CDS_13449

5. rxn02969 (rxn02969_c), EC 1.13.11.1
   O2 + 4-Chlorocatechol ⇌ 2 H+ + 3-Chloro-cis,cis-muconate  (cytosol)
   Genes: FNEB6-bin-10_CDS_13094

6. rxn03706 (rxn03706_c), EC 1.13.11.2
   O2 + 4-Chlorocatechol ⇌ H+ + 5-Chloro-2-hydroxymuconic semialdehyde  (cytosol)
   Genes: FNEB6-bin-10_CDS_12409

7. catechol:oxygen 1,2-oxidoreductase (rxn04654_c), EC 1.13.11.1
   O2 + 3-Chlorocatechol ⇌ 2 H+ + 2-Chloro-cis,cis-muconate  (cytosol)
   Genes: FNEB6-bin-10_CDS_13094

Genes: FNEB6-bin-10_CDS_13094, FNEB6-bin-10_CDS_14142, FNEB6-bin-10_CDS_13087, FNEB6-bin-10_CDS_7810, FNEB6-bin-10_CDS_11279, FNEB6-bin-10_CDS_13449, FNEB6-bin-10_CDS_10054, FNEB6-bin-10_CDS_8923, FNEB6-bin-10_CDS_14079, FNEB6-bin-10_CDS_11688, FNEB6-bin-10_CDS_10051, FNEB6-bin-10_CDS_13070, FNEB6-bin-10_CDS_13110, FNEB6-bin-10_CDS_12409